# Benzoate degradation - Chitinophaga sp. XS-30
KEGG pathway chit00362
Organism: Chitinophaga sp. XS-30 (Prokaryotes > Bacteria > Bacteroidota > Chitinophaga)
The steps and any description are KEGG's general ones. This genome's genes are matched to them by orthology.
Class: Metabolism > Xenobiotics biodegradation and metabolism

## Reactions
Catechol => 2-Hydroxymuconate semialdehyde. Catechol + Oxygen <=> 2-Hydroxymuconate semialdehyde (R00816, EC 1.13.11.2). Catalysed by catechol 2,3-dioxygenase: FW415_03545.
3-Oxoadipyl-CoA => Succinyl-CoA + Acetyl-CoA. Succinyl-CoA + Acetyl-CoA <=> CoA + 3-Oxoadipyl-CoA (R00829, EC 2.3.1.16). Catalysed by acetyl-CoA acyltransferase: FW415_24445.
3-Hydroxypimeloyl-CoA => 3-Oxopimeloyl-CoA. 3-Hydroxypimeloyl-CoA + NAD+ <=> 3-Oxopimeloyl-CoA + NADH + H+ (R05305, EC 1.1.1.35). Catalysed by 3-hydroxyacyl-CoA dehydrogenase: FW415_07370.
3-Oxopimeloyl-CoA => Glutaryl-CoA. 3-Oxopimeloyl-CoA + CoA <=> Glutaryl-CoA + Acetyl-CoA (R05586, EC 2.3.1.16). Catalysed by acetyl-CoA acyltransferase: FW415_24445.
Glutaryl-CoA => Crotonoyl-CoA. Glutaryl-CoA + Electron-transferring flavoprotein <=> Crotonoyl-CoA + Reduced electron-transferring flavoprotein + CO2 (R02488, EC 1.3.8.6). Catalysed by glutaryl-CoA dehydrogenase: FW415_11995, FW415_12205.
Crotonoyl-CoA => (S)-3-Hydroxybutanoyl-CoA. (S)-3-Hydroxybutanoyl-CoA <=> Crotonoyl-CoA + H2O (R03026, EC 4.2.1.17). Catalysed by enoyl-CoA hydratase: FW415_12535.
(S)-3-Hydroxybutanoyl-CoA => Acetoacetyl-CoA. (S)-3-Hydroxybutanoyl-CoA + NADP+ <=> Acetoacetyl-CoA + NADPH + H+ (R01976, EC 1.1.1.157). Catalysed by 3-hydroxybutyryl-CoA dehydrogenase: FW415_03775, FW415_05170, FW415_12075.
Acetoacetyl-CoA => Acetyl-CoA. 2 Acetyl-CoA <=> CoA + Acetoacetyl-CoA (R00238, EC 2.3.1.16, 2.3.1.9). Catalysed by acetyl-CoA C-acetyltransferase: FW415_10380; acetyl-CoA acyltransferase: FW415_24445.
3-Sulfocatechol => 2-Hydroxymuconate. 3-Sulfocatechol + Oxygen + H2O <=> 2-Hydroxymuconate + Sulfite (R07795, EC 1.13.11.2). Catalysed by catechol 2,3-dioxygenase: FW415_03545.
